Pathway: Secondary bile acid biosynthesis - Escherichia coli APEC O1 (APEC)
KEGG pathway ecv00121
Organism: Escherichia coli APEC O1 (APEC) (Prokaryotes > Bacteria > Enterobacteria > Escherichia)
Derived from the reference map by orthology, which does not show that the pathway is active here.
Class: Metabolism > Lipid metabolism

Genes
hdhA (APECO1_702): 7-alpha-hydroxysteroid dehydrogenase [K00076; EC 1.1.1.159]
